SRR9206389.asm1 (Gibbons-Lab/2021_microbiome_course_data): Histidine metabolism
Organism: an organism or community that the file does not name
18 reactions and 16 genes.
The model file names no subsystems; reactions are grouped by the subsystem or pathway that their identifiers have in BiGG, VMH, KEGG or MetaCyc, so a group may be only a fragment of its pathway.

1. N-Formyl-L-glutamate amidohydrolase, EC 3.5.1.68
   N-Formyl-L-glutamate + H2O -> Formate + L-Glutamate + H+  (cytosol)
   Rhea 12476, 12477; KEGG R00525; MetaNetX MNXR101945

2. Histidinol-phosphate transaminase, EC 2.6.1.9
   L-Glutamate + 3-(Imidazol-4-yl)-2-oxopropyl phosphate -> 2-Oxoglutarate + L-Histidinol phosphate  (cytosol)
   Genes: k141_35_78 or k141_67_232
   Rhea 23744, 23745; KEGG R03243; MetaNetX MNXR95852

3. Histidinol-phosphatase, EC 3.1.3.15
   H2O + L-Histidinol phosphate -> L-Histidinol + Phosphate  (cytosol)
   Genes: k141_27_56 or k141_67_231
   Rhea 14465, 14466; KEGG R03013; MetaNetX MNXR100642

4. Histidinol dehydrogenase, cytosol, EC 1.1.1.23
   H2O + L-Histidinol + 2 NAD+ -> 3 H+ + L-Histidine + 2 NADH  (cytosol)
   Genes: k141_67_233
   Rhea 20641, 20642; KEGG R01158; MetaNetX MNXR100587

5. Histidase r, EC 4.3.1.3
   L-Histidine -> Ammonium + Urocanate  (cytosol)
   Genes: k141_87_196
   Rhea 21232, 21233; KEGG R01168; MetaNetX MNXR100639

6. Urocanase, EC 4.2.1.49
   H2O + Urocanate -> 4-Imidazolone-5-propanoate  (cytosol)
   Genes: k141_87_192
   Rhea 13101, 13102; KEGG R02914; MetaNetX MNXR105150

7. Imidazolonepropionase, EC 3.5.2.7
   4-Imidazolone-5-propanoate + H2O -> N-Formimidoyl-L-glutamate  (cytosol)
   Genes: k141_87_194
   Rhea 23660, 23661; KEGG R02288; MetaNetX MNXR100896

8. Formimidoyltransferase cyclodeaminase, EC 2.1.2.5, 4.3.1.4
   N-Formimidoyl-L-glutamate + 5,6,7,8-Tetrahydrofolate -> 5-Formiminotetrahydrofolate + L-Glutamate  (cytosol)
   Genes: k141_87_193
   Rhea 15097, 15098; KEGG R02287; MetaNetX MNXR100281

9. Histidinol dehydrogenase, EC 1.1.1.23
   H2O + L-Histidinol + 2 NAD+ -> 3 H+ + L-Histidine + 2 NADH  (cytosol)
   Genes: k141_67_233
   Rhea 20641, 20642; KEGG R01158; MetaNetX MNXR100587

10. Histidinol dehydrogenase step (Histidinal forming)
   L-Histidinol + NAD+ <-> H+ + L-histidinal + NADH  (cytosol)
   Genes: k141_67_233

11. Histidinol dehydrogenase (histidine forming)
   H2O + L-histidinal + NAD+ -> 2 H+ + L-Histidine + NADH  (cytosol)
   Genes: k141_67_233

12. Phosphoribosylpyrophosphate synthetase, EC 2.7.6.1
   ATP + Alpha-D-Ribose 5-phosphate <-> AMP + H+ + 5-Phospho-alpha-D-ribose 1-diphosphate  (cytosol)
   Genes: k141_90_6
   MetaNetX MNXR103215

13. ATP phosphoribosyltransferase, EC 2.4.2.17
   ATP + 5-Phospho-alpha-D-ribose 1-diphosphate -> Diphosphate + 1-(5-Phosphoribosyl)-ATP  (cytosol)
   Genes: k141_67_234
   Rhea 18473, 18474; KEGG R01071; MetaNetX MNXR96132

14. Phosphoribosyl-ATP pyrophosphatase, EC 3.6.1.31
   H2O + 1-(5-Phosphoribosyl)-ATP -> H+ + Diphosphate + 1-(5-Phosphoribosyl)-AMP  (cytosol)
   Genes: k141_58_89 or k141_67_110 or k141_67_233
   Rhea 22828, 22829; KEGG R04035; MetaNetX MNXR103155

15. Phosphoribosyl-AMP cyclohydrolase, EC 3.5.4.19
   H2O + 1-(5-Phosphoribosyl)-AMP -> 1-(5-Phosphoribosyl)-5-[(5-phosphoribosylamino)methylideneamino]imidazole-4-carboxamide  (cytosol)
   Genes: k141_67_110 or k141_67_233
   Rhea 20049, 20050; KEGG R04037; MetaNetX MNXR103154

16. 1-(5-phosphoribosyl)-5-[(5-phosphoribosylamino)methylideneamino)imidazole-4-carboxamide isomerase, EC 5.3.1.16
   1-(5-Phosphoribosyl)-5-[(5-phosphoribosylamino)methylideneamino]imidazole-4-carboxamide <-> 5-[(5-phospho-1-deoxyribulos-1-ylamino)methylideneamino]-1-(5-phosphoribosyl)imidazole-4-carboxamide  (cytosol)
   Genes: k141_67_111 or k141_67_112
   Rhea 15469, 15470; KEGG R04640; MetaNetX MNXR103169

17. Imidazole-glycerol-3-phosphate synthase, EC 2.4.2.-, 4.1.3.-
   L-Glutamine + 5-[(5-phospho-1-deoxyribulos-1-ylamino)methylideneamino]-1-(5-phosphoribosyl)imidazole-4-carboxamide -> 5-Amino-1-(5-Phospho-D-ribosyl)imidazole-4-carboxamide + D-erythro-1-(Imidazol-4-yl)glycerol 3-phosphate + L-Glutamate + H+  (cytosol)
   Genes: k141_67_111 or k141_67_113 or (k141_67_111 and k141_67_113)
   Rhea 24793, 24794; KEGG R04558; MetaNetX MNXR100811

18. Imidazoleglycerol-phosphate dehydratase, EC 4.2.1.19
   D-erythro-1-(Imidazol-4-yl)glycerol 3-phosphate -> H2O + 3-(Imidazol-4-yl)-2-oxopropyl phosphate  (cytosol)
   Genes: k141_67_231
   Rhea 11040, 11041; KEGG R03457; MetaNetX MNXR100813

Genes: k141_67_234, k141_87_193, k141_67_233, k141_87_196, k141_27_56, k141_67_231, k141_35_78, k141_67_232, k141_67_111, k141_67_113, k141_87_194, k141_67_110, k141_58_89, k141_67_112, k141_90_6, k141_87_192